# Folate transport and metabolism - Erythrobacter sp. 3-20A1M
KEGG pathway eryz04981
Organism: Erythrobacter sp. 3-20A1M (Prokaryotes > Bacteria > Alphaproteobacteria > Erythrobacter)
Genes are placed on KEGG's reference pathway by orthology. The organism may not use every step.
Only part of this genome's gene assignments is listed here.
Class: Organismal Systems > Digestive system

## Genes
F7D01_06925: dihydrofolate reductase [K00287; EC 1.5.1.3]
metH (F7D01_09555): (GenBank) methionine synthase [K00548; EC 2.1.1.13]
F7D01_01200: hypothetical protein [K00560; EC 2.1.1.45]
thyA (F7D01_13885): (GenBank) thymidylate synthase [K00560; EC 2.1.1.45]
F7D01_00175: aminotransferase class I/II-fold pyridoxal phosphate-dependent enzyme [K00600; EC 2.1.2.1]
F7D01_13925: 5-formyltetrahydrofolate cyclo-ligase [K01934; EC 6.3.3.2]
